Lahtvee2016 - Automatically generated model for S. cerevisiae - temp38_1 (BioModels MODEL1511100028): genome-scale metabolic model of Saccharomyces cerevisiae

The model has 963 reactions, 1243 metabolites and 0 genes. Metabolites by compartment: cytosol 890, boundary 132, extracellular 131, mitochondria 90.

Subsystems (reactions, genes):
- Xchange reactions: 260, 0
- Transport, extracellular: 87, 0
- Salvage pathways: 57, 0
- Fatty acid biosynthesis: 48, 0
- Cytosolic fatty acid synthesis: 40, 0
- Transport, mitochondrial: 39, 0
- Phenylalanine, tyrosine, and tryptophan biosynthesis (aromatic amino acids): 32, 0
- Sterol biosynthesis: 30, 0
- Phospholipid biosynthesis: 23, 0
- Pyrimidine metabolism: 23, 0
- Purine metabolism: 21, 0
- Sphingoglycolipid metabolism: 20, 0
- Glycine, serine, and threonine metabolism: 18, 0
- Glycolysis / Gluconeogenesis: 16, 0
- Oxidative phosphorylation: 15, 0
- Nucleotide Salvage Pathway: 13, 0
- Arginine metabolism: 12, 0
- Glutamate metabolism (aminosugars metabolism): 12, 0
- Branched chain amino acid metabolism (valine, leucine, and isoleucine): 11, 0
- Glycerol metabolism (glycerolipid metabolism): 11, 0
- Citrate cycle (TCA cycle): 10, 0
- Pantothenate and CoA metabolism: 10, 0
- Pentose phosphate pathway: 10, 0
- For modelling purposes: 10, 0
- Cysteine metabolism: 9, 0
- Histidine metabolism: 9, 0
- Transport, Extracellular: 9, 0
- Lysine metabolism: 8, 0
- Pyruvate metabolism: 8, 0
- Proline biosynthesis: 7, 0
- Fructose and mannose metabolism: 5, 0
- Other: 5, 0
- Alanine and aspartate metabolism: 4, 0
- Anaplerotic reactions: 4, 0
- Methionine metabolism: 4, 0
- NAD biosynthesis: 4, 0
- One carbon pool by folate: 4, 0
- Phospholipid Biosynthesis: 4, 0
- Trehalose metabolism: 4, 0
- Complex Alcohol Metabolism: 3, 0
- Folate metabolism: 3, 0
- Riboflavin metabolism: 3, 0
- Thiamine (vitamin B1) metabolism: 3, 0
- Citric Acid Cycle: 2, 0
- Galactose metabolism: 2, 0
- Glutathione metabolism: 2, 0
- Glycogen metabolism: 2, 0
- Glycoprotein metabolism: 2, 0
- Nicotinic acid synthesis from TRP: 2, 0
- Phospholipid Metabolism: 2, 0
- Pyridoxine (vitamin B6) metabolism: 2, 0
- Starch and sucrose metabolism: 2, 0
- Transport, Mitochondrial: 2, 0
- Alternate Carbon Metabolism: 1, 0
- Aminosugars metabolism: 1, 0
- Arginine and Proline Metabolism: 1, 0
- Asparagine metabolism: 1, 0
- BI: 1, 0
- Glycerolipid Metabolism: 1, 0
- Glycine, serine and threonine metabolism: 1, 0
- Histidine biosynthesis: 1, 0
- Metabolism of other sugars: 1, 0
- Methionine Metabolism: 1, 0
- Mitochondrial type II fatty acid synthase: 1, 0
- Other Amino Acid Metabolism: 1, 0
- Purine and Pyrimidine Biosynthesis: 1, 0
- Tyrosine, Tryptophan, and Phenylalanine Metabolism: 1, 0
- Pantothenate and CoA biosynthesis: 1, 0

Biomass reaction Biomass production, carbon limited: 0.003587 dAMP + 0.002432 dGMP + 0.051 AMP + 0.051 GMP + 0.003587 dTMP + 59.276 ATP + 0.028 L-tryptophan + 0.023371 alpha,alpha-trehalose + 0.32518 glycine + 0.35734 L-alanine + 0.04288 L-cysteine + 0.25371 L-serine + 0.17152 L-aspartate + 0.17152 L-asparagine + 0.19653 L-threonine + 0.268 L-glutamine + 0.25728 L-valine + 0.050027 L-methionine + 0.12864 L-proline + 0.268 L-glutamate + 0.17152 L-isoleucine + 0.25014 L-leucine + 0.23942 L-lysine + 0.13579 L-arginine + 0.075041 L-histidine + 0.11435 L-phenylalanine + 0.096481 L-tyrosine + 0.067 UMP + 0.002432 dCMP + 0.05 CMP + 0.02 sulfate + 1.1358 1,3-beta-D-glucan + 0.51852 glycogen + 0.82099 mannan + lipids => 59.276 ADP + 59.305 phosphate + biomass

Biomass reaction Model-specific reaction, used to group lipid formation for biomass production (carbon limited): 1.5e-05 zymosterol + 0.000125 ergosta-5,7,22,24(28)-tetraen-3beta-ol + 0.005603 ergosterol + 9.6e-05 episterol + 0.000114 fecosterol + 5.6e-05 4,4-dimethylzymosterol + 3.2e-05 lanosterol + 0.002884 phosphatidylcholines + 0.001531 1-phosphatidyl-1D-myo-inositols + 0.000812 ergosterol-ester + 0.000781 triglycerides + 0.000697 phosphatidylethanolamines + 0.000373 phosphatidylserine + 0.000206 acyl acids + 6.6e-05 inositol-mannose-P-inositol-P-D-ceramide + 0.000351 inositol-mannose-P-inositol-P-P-ceramide => lipids